Fatty Acid Metabolism in an organism or community that the file does not name
Subsystem of ECOR11_model (tsuruubi/ECORMA), a genome-scale metabolic model of an organism or community that the file does not name. It holds 3 reactions and 1 gene.
The model file names no subsystems; reactions are grouped by the subsystem or pathway that their identifiers have in BiGG, VMH, KEGG or MetaCyc, so a group may be only a fragment of its pathway.

- 2 trans 4 cis decadienoyl CoA + H+ + NADPH => Trans-Dec-2-enoyl-CoA + NADP+ in the cytosol. 2 4 dienoyl CoA reductase, encoded by ECOR11_cds_1292.
- Decanoate (n-C10:0) + 3 H+ + Malonyl CoA + 2 NADPH => CO2 + CoA + Dodecanoate (n-C12:0) + H2O + 2 NADP+ in the cytosol. Fatty acid synthase  n C120 (EC 2.3.1.85), no gene assigned.
- H2O + Phosphatidyl 1D myo inositol => 1,2-Diacyl-sn-glycerol (dihexadecanoyl, n-C16:0) + H+ + 1D-myo-Inositol 1-phosphate in the cytosol. PLCD, no gene assigned.